One subsystem of AGORA2 Helicobacter pylori Hp M6, a genome-scale metabolic model of Helicobacter pylori Hp M6, version 2.01: 3 reactions and 1 gene.
Reactions are grouped by the subsystem they have in other AGORA2 strains.

1. 7alpha,12alpha-dihydroxy-3-oxochol-4-enoate hydro-lyase
   7alpha,12alpha-Dihydroxy-3-oxochol-4-enoate <=> H2O + 12alpha-Hydroxy-3-oxochola-4,6-dienoate  (cytoplasm)
   Genes: WP_000955643.1

2. Glycodeoxycholate hydrolysis by bile salt hydrolase (EC 3.5.1.24), periplasmatic
   Glycodeoxycholic Acid + H2O => deoxycholic acid + Glycine + H+  (periplasm)

3. Taurodeoxycholate hydrolysis by bile salt hydrolase (EC 3.5.1.24), periplasmatic
   H2O + Taurodeoxycholic acid => deoxycholic acid + Taurine  (periplasm)

Subsystem: Bile acid metabolism